Corynebacterium glutamicum ATCC 13032 SEED model (ModelSEED/ProjectNotebooks), a genome-scale metabolic model of Corynebacterium glutamicum ATCC 13032: subsystems with one or two reactions

Fermentations: Mixed acid
- ATP + Acetate + H+ ⇌ ADP + Acetylphosphate in the cytosol. ATP:acetate phosphotransferase (EC 2.7.2.1), encoded by peg.1771.
- Phosphate + Oxaloacetate + 2 H+ ⇌ H2O + CO2 + Phosphoenolpyruvate in the cytosol. Orthophosphate:oxaloacetate carboxyl-lyase (phosphorylating) (EC 4.1.1.31), encoded by peg.2021.

Ribitol, Xylitol, Arabitol, Mannitol and Sorbitol utilization
- ATP + D-Lyxulose ⇌ ADP + D-Xylulose5-phosphate in the cytosol. ATP:D-xylulose 5-phosphotransferase (EC 2.7.1.17), encoded by peg.150.
- NAD + D-Mannitol ⇌ NADH + H+ + D-Fructose in the cytosol. D-Mannitol:NAD+ 2-oxidoreductase (EC 1.1.1.11), encoded by peg.145.

Butanol Biosynthesis
- NADH + H+ + Crotonyl-CoA → NAD + Butyryl-CoA in the cytosol. Butanoyl-CoA:(acceptor) 2,3-oxidoreductase (EC 1.3.1.44), encoded by peg.1229.

Teichoic and lipoteichoic acids biosynthesis
- H2O + Bactoprenyl diphosphate → Phosphate + H+ + Undecaprenylphosphate in the cytosol. Undecaprenyl-diphosphate phosphohydrolase (EC 3.6.1.27), encoded by peg.1915.

Pyruvate Alanine Serine Interconversions
- L-Serine → NH3 + Pyruvate in the cytosol. L-serine ammonia-lyase (EC 4.3.1.17), encoded by peg.2171.

Alanine biosynthesis
- 2-Oxoglutarate + L-Valine ⇌ L-Glutamate + 3-Methyl-2-oxobutanoate in the cytosol. L-Valine:2-oxoglutarate aminotransferase (EC 2.6.1.6), encoded by peg.2055.
- L-Alanine ⇌ D-Alanine in the cytosol. L-Alanine racemase (EC 5.1.1.1), encoded by peg.660.

n-Phenylalkanoic acid degradation
- ATP + CoA + H+ + Palmitate → PPi + AMP + Palmitoyl-CoA in the cytosol. Palmitate:CoA ligase (AMP-forming) (EC 6.2.1.3), encoded by (peg.2231) or (peg.2774) or (peg.436) or (peg.54).

Sucrose utilization
- H2O + Melitose ⇌ D-Fructose + Melibiose in the cytosol. Raffinose fructohydrolase (EC 3.2.1.26), encoded by peg.2723.
- H2O + 6-Phosphosucrose ⇌ D-glucose-6-phosphate + D-Fructose in the cytosol. Sucrose 6-phosphate fructohydrolase (EC 3.2.1.26), encoded by peg.2723.

Trehalose Biosynthesis
- Maltose ⇌ TRHL in the cytosol. Maltose alpha-D-glucosylmutase (EC 5.4.99.16), encoded by peg.2236.
- H2O + Trehalose 6-phosphate → Phosphate + H+ + TRHL in the cytosol. Trehalose-6-phosphate phosphohydrolase (EC 3.1.3.12), encoded by peg.2706.

Methicillin resistance in Staphylococci
- ATP + meso-2,6-Diaminopimelate + UDP-N-acetylmuramoyl-L-alanyl-D-glutamate → ADP + Phosphate + H+ + UDP-N-acetylmuramoyl-L-alanyl-D-gamma-glutamyl-meso-2-6-diaminopimelate in the cytosol. UDP-N-acetylmuramoyl-L-alanyl-D-glutamate:meso-2,6- (EC 6.3.2.13), encoded by peg.1971.

D-ribose utilization
- ATP + D-Ribose ⇌ ADP + ribose-5-phosphate in the cytosol. ATP:D-ribose 5-phosphotransferase (EC 2.7.1.15), encoded by (peg.1310) or (peg.2304).
- ribose-5-phosphate ⇌ D-Ribulose5-phosphate in the cytosol. D-Ribose-5-phosphate ketol-isomerase (EC 5.3.1.6), encoded by peg.2491.

Carotenoids
- Isopentenyldiphosphate + DMAPP → PPi + Geranyldiphosphate in the cytosol. Dimethylallyl-diphosphate:isopentenyl-diphosphate (EC 2.5.1.1), encoded by peg.1980.
- Isopentenyldiphosphate + Geranyldiphosphate → PPi + Farnesyldiphosphate in the cytosol. Geranyl-diphosphate:isopentenyl-diphosphate geranyltrans-transferase (EC 2.5.1.1), encoded by peg.1980.

Deoxyribose and Deoxynucleoside Catabolism
- deoxyribose-5-phosphate ⇌ Acetaldehyde + Glyceraldehyde3-phosphate in the cytosol. 2-Deoxy-D-ribose-5-phosphate acetaldehyde-lyase (EC 4.1.2.4), encoded by peg.420.
- ADP + deoxyribose-5-phosphate ⇌ ATP + Thyminose in the cytosol. Deoxyribokinase (EC 2.7.1.15), encoded by (peg.1310) or (peg.2304).

Siderophore enterobactin biosynthesis and ferric enterbactin transport
- Chorismate ⇌ Isochorismate in the cytosol. Chorismate hydroxymutase (EC 5.4.4.2), encoded by peg.1256.

CMP-N-acetylneuraminate Biosynthesis
- ATP + N-Acetyl-D-mannosamine ⇌ ADP + N-Acetylmannosamine 6-phosphate in the cytosol. ATP:N-acyl-D-mannosamine 6-phosphotransferase (EC 2.7.1.60), encoded by peg.1412.

Arginine and Ornithine Degradation
- 2 H2O + NAD + 1-Pyrroline-5-carboxylate ⇌ NADH + L-Glutamate + H+ in the cytosol. L-1-Pyrroline-5-carboxylate:NAD+ oxidoreductase (EC 1.5.1.12), encoded by peg.136.
- Ornithine → NH3 + H+ + L-Proline in the cytosol. L-Ornithine ammonia-lyase(cyclizing) (EC 4.3.1.12), encoded by peg.2018.

D-Tagatose and Galactitol Utilization
- ATP + D-Tagatose 6-phosphate ⇌ ADP + D-Tagatose 1,6-biphosphate in the cytosol. ATP:D-tagatose-6-phosphate 1-phosphotransferase (EC 2.7.1.11), encoded by (peg.1203) or (peg.1345).

Aromatic amino acid degradation
- O2 + Phenylpyruvate → CO2 + 2-Hydroxyphenylacetate in the cytosol. Phenylpyruvate:oxygen oxidoreductase (hydroxylating,decarboxylating) (EC 1.13.11.27), encoded by peg.455.

One-carbon metabolism by tetrahydropterines
- H2O + 10-Formyltetrahydrofolate → Formate + H+ + Tetrahydrofolate in the cytosol. 10-Formyltetrahydrofolate amidohydrolase (EC 3.5.1.10), encoded by peg.419.
- ATP + 5-Formyltetrahydrofolate → ADP + Phosphate + 5-10-Methenyltetrahydrofolate in the cytosol. 5-Formyltetrahydrofolate cyclo-ligase (ADP-forming) (EC 6.3.3.2), encoded by peg.928.

Fructose utilization
- ATP + D-fructose-1-phosphate ⇌ ADP + D-fructose-1,6-bisphosphate in the cytosol. ATP:D-fructose-1-phosphate 6-phosphotransferase (EC 2.7.1.56), encoded by peg.1345.

Serine Biosynthesis
- NAD + 3-Phosphoglycerate ⇌ NADH + H+ + 3-Phosphonooxypyruvate in the cytosol. 3-Phospho-D-glycerate:NAD+ 2-oxidoreductase (EC 1.1.1.95), encoded by peg.1235.
- H2O + phosphoserine → Phosphate + L-Serine + H+ in the cytosol. L-O-Phosphoserine phosphohydrolase (EC 3.1.3.3), encoded by (peg.2682) or (peg.342) or (peg.448).

LOS core oligosaccharide biosynthesis
- UDP-galactose ⇌ UDP-D-galacto-1,4-furanose in the cytosol. UDP-D-galactopyranose furanomutase (EC 5.4.99.9), encoded by peg.2788.

Threonine anaerobic catabolism gene cluster
- ATP + H+ + Propionate ⇌ ADP + Propionyl phosphate in the cytosol. ATP:acetate phosphotransferase (EC 2.7.2.1), encoded by peg.1771.

Lactose and Galactose Uptake and Utilization
- ATP + Galactose ⇌ ADP + D-Galactose 1-phosphate in the cytosol. ATP:D-galactose 1-phosphotransferase (EC 2.7.1.6), encoded by peg.2126.

N-linked Glycosylation in Bacteria
- UDP-glucose ⇌ UDP-galactose in the cytosol. UDPglucose 4-epimerase (EC 5.1.3.2), encoded by (peg.2646) or (peg.365).

Polyamine Metabolism
- Putrescine + S-Adenosylmethioninamine ⇌ H+ + 5-Methylthioadenosine + Spermidine in the cytosol. S-Adenosylmethioninamine:putrescine 3-aminopropyltransferase (EC 2.5.1.16), encoded by peg.1546.
- H2O + 5-Methylthioadenosine ⇌ Adenine + 5-Methylthio-D-ribose in the cytosol. Methylthioadenosine methylthioribohydrolase (EC 3.2.2.9), encoded by peg.1885.

Di-Inositol-Phosphate biosynthesis
- H2O + Inositol 1-phosphate → Phosphate + H+ + L-Inositol in the cytosol. myo-Inositol 1-phosphate phosphahydrolase (EC 3.1.3.25), encoded by peg.2634.
- Inositol 1-phosphate ⇌ D-glucose-6-phosphate in the cytosol. 1L-myo-Inositol-1-phosphate lyase (isomerizing) (EC 5.5.1.4), encoded by peg.2894.

D-galactarate, D-glucarate and D-glycerate catabolism
- H+ + 5-Dehydro-4-deoxy-D-glucarate → H2O + CO2 + 2,5-Dioxopentanoate in the cytosol. 5-Dehydro-4-deoxy-D-glucarate hydro-lyase (decarboxylating) (EC 4.2.1.41), encoded by peg.486.

D-Galacturonate Utilization
- D-Galacturonate ⇌ D-Tagaturonate in the cytosol. D-Galacturonate ketol-isomerase (EC 5.3.1.12), encoded by peg.2600.
- Glucuronate ⇌ D-Fructuronate in the cytosol. D-Glucuronate ketol-isomerase (EC 5.3.1.12), encoded by peg.2600.

Leucine Degradation and HMG-CoA Metabolism
- 2-Oxoglutarate + L-Leucine ⇌ L-Glutamate + 4MOP in the cytosol. L-Leucine:2-oxoglutarate aminotransferase (EC 2.6.1.6), encoded by peg.2055.
- Dihydrolipoamide + Isovaleryl-CoA ⇌ CoA + S-(3-Methylbutanoyl)-dihydrolipoamide-E in the cytosol. 3-methylbutanoyl-CoA:enzyme N6-(dihydrolipoyl)lysine (EC 2.3.1.168), encoded by peg.2058.

Phenylalanine synthesis
- H+ + Prephenate → H2O + CO2 + Phenylpyruvate in the cytosol. Prephenate hydro-lyase (decarboxylating) (EC 4.2.1.51), encoded by peg.2799.

Protection from Reactive Oxygen Species
- 2 H2O2 → 2 H2O + O2 in the cytosol. hydrogen-peroxide:hydrogen-peroxide oxidoreductase (EC 1.11.1.6), encoded by peg.290.

Glycerolipid and Glycerophospholipid Metabolism in Bacteria
- H2O + NAD + D-Glyceraldehyde ⇌ NADH + 2 H+ + Glycerate in the cytosol. D-Glyceraldehyde:NAD+ oxidoreductase (EC 1.2.1.3), encoded by peg.1879.
- ATP + Glycerate ⇌ ADP + 3-Phosphoglycerate in the cytosol. ATP:(R)-glycerate 3-phosphotransferase (EC 2.7.1.31), encoded by (peg.1739) or (peg.2618).

D-gluconate and ketogluconates metabolism
- ATP + GLCN ⇌ ADP + 6-Phospho-D-gluconate in the cytosol. ATP:D-Gluconate 6-phosphotransferase (EC 2.7.1.12), encoded by peg.2601.

Glycine cleavage system
- NAD + Dihydrolipolprotein ⇌ NADH + H+ + Lipoylprotein in the cytosol. dihydrolipoylprotein:NAD+ oxidoreductase (EC 1.8.1.4), encoded by (peg.301) or (peg.403).

Fermentations: Lactate
- NAD + L-Lactate ⇌ NADH + Pyruvate + H+ in the cytosol. (S)-Lactate:NAD+ oxidoreductase (EC 1.1.1.27), encoded by peg.2810.

Respiratory dehydrogenases 1
- 2 Cytochrome c3+ + D-Lactate ⇌ Pyruvate + 2 H+ + 2 Cytochrome c2+ in the cytosol. (R)-Lactate:ferricytochrome-c 2-oxidoreductase (EC 1.1.2.4), encoded by peg.949.
- 2 Cytochrome c3+ + L-Lactate ⇌ Pyruvate + 2 H+ + 2 Cytochrome c2+ in the cytosol. (S)-Lactate:ferricytochrome-c 2-oxidoreductase (EC 1.1.2.3), encoded by peg.2817.

Ubiquinone Biosynthesis
- S-Adenosyl-L-methionine + 2-Octaprenyl-6-methoxy-1,4-benzoquinone → S-Adenosyl-homocysteine + H+ + 2-Octaprenyl-3-methyl-6-methoxy-1,4-benzoquinone in the cytosol. rxn03397 (EC 2.1.1.-), encoded by peg.502.

Chitin and N-acetylglucosamine utilization
- H2O + N-Acetyl-D-glucosamine 6-phosphate ⇌ Acetate + D-Glucosamine phosphate in the cytosol. N-Acetyl-D-glucosamine-6-phosphate amidohydrolase (EC 3.5.1.25), encoded by peg.1410.

Hexitol degradation
- ATP + D-fructose-6-phosphate ⇌ ADP + D-fructose-1,6-bisphosphate in the cytosol. ATP:D-fructose-6-phosphate 1-phosphotransferase (EC 2.7.1.11), encoded by peg.1203.

Calvin-Benson cycle
- Sedoheptulose 1,7-bisphosphate ⇌ Glycerone-phosphate + D-Erythrose4-phosphate in the cytosol. Sedoheptulose 1,7-bisphosphate D-glyceraldehyde-3-phosphate-lyase (EC 4.1.2.13), encoded by peg.1788.

Serine-glyoxylate cycle
- H2O + 5-10-Methenyltetrahydrofolate ⇌ H+ + 10-Formyltetrahydrofolate in the cytosol. 5,10-Methenyltetrahydrofolate 5-hydrolase(decyclizing) (EC 3.5.4.9), encoded by peg.750.

Propanediol utilization
- Phosphate + H+ + Propionyl-CoA ⇌ CoA + Propionyl phosphate in the cytosol. acetyl-CoA:phosphate acetyltransferase (EC 2.3.1.8), encoded by peg.1772.

Glyoxylate bypass
- H2O + Acetyl-CoA + Glyoxalate → CoA + H+ + L-Malate in the cytosol. L-Malate glyoxylate-lyase (CoA-acetylating) (EC 2.3.3.9), encoded by peg.2308.

Lipid A-Ara4N pathway ( Polymyxin resistance )
- H2O + 2 NAD + UDP-glucose ⇌ 2 NADH + 3 H+ + UDPglucuronate in the cytosol. UDPglucose:NAD+ oxidoreductase (EC 1.1.1.22), encoded by peg.399.

tRNA processing
- Uracil + ribose-5-phosphate ⇌ H2O + Pseudouridine 5'-phosphate in the cytosol. Uracil hydro-lyase (adding D-ribose 5-phosphate) (EC 4.2.1.70), encoded by (peg.1466 and peg.621) or (peg.1615 and peg.1852 and peg.2844 and peg.358).

Valine degradation
- Dihydrolipoamide + Isobutyryl-CoA ⇌ CoA + S-(2-Methylpropionyl)-dihydrolipoamide in the cytosol. 2-methylpropanoyl-CoA:enzyme N6-(dihydrolipoyl)lysine (EC 2.3.1.168), encoded by peg.2058.

Glu-tRNA(Gln) transamidation
- ATP + L-Glutamate + H+ + tRNA-Glu → PPi + AMP + L-Glutamyl-tRNA-Glu in the cytosol. L-Glutamate:tRNA(Glu) ligase (AMP-forming) (EC 6.1.1.17), encoded by peg.1243.

Glycolate, glyoxylate interconversions
- H2O + 2-Phosphoglycolate → Phosphate + H+ + Glycolate in the cytosol. 2-Phosphoglycolate phosphohydrolase (EC 3.1.3.18), encoded by peg.2132.

Acetoin, butanediol metabolism
- NAD + (S,S)-2,3-Butanediol ⇌ NADH + H+ + (S)-Acetoin in the cytosol. (S,S)-Butane-2,3-diol:NAD+ oxidoreductase (EC 1.1.1.76), encoded by peg.1436.

Entner-Doudoroff Pathway
- H2O + 6-phospho-D-glucono-1-5-lactone ⇌ H+ + 6-Phospho-D-gluconate in the cytosol. 6-Phospho-D-glucono-1,5-lactone lactonohydrolase (EC 3.1.1.31), encoded by peg.2014.

Terminal cytochrome C oxidases
- O2 + 4 H+ + 4 Cytochrome c2+ ⇌ 2 H2O + 4 Cytochrome c3+ in the cytosol. Ferrocytochrome-c:oxygen oxidoreductase (EC 1.9.3.1), encoded by (peg.2044) or (peg.2047) or (peg.2683).

Chorismate Synthesis
- Chorismate → Prephenate in the cytosol. Chorismate pyruvatemutase (EC 5.4.99.5), encoded by peg.903.

tRNA modification Archaea Henri
- H2O + GTP → Formate + H+ + 7,8-Dihydroneopterin 3'-triphosphate in the cytosol. GTP 7,8-8,9-dihydrolase (EC 3.5.4.16), encoded by peg.1540.

Propionyl-CoA to Succinyl-CoA Module
- (R)-2-Methyl-3-oxopropanoyl-CoA_C25H36N7O19P3S ⇌ Succinyl-CoA in the cytosol. (R)-2-Methyl-3-oxopropanoyl-CoA CoA-carbonylmutase (EC 5.4.99.2), encoded by peg.1928.

Urea decomposition
- H2O + 2 H+ + Urea → CO2 + 2 NH3 in the cytosol. Urea amidohydrolase (EC 3.5.1.5), encoded by peg.122 and peg.123 and peg.124.

Glyoxylate Synthesis
- Isocitrate ⇌ Succinate + Glyoxalate in the cytosol. Isocitrate glyoxylate-lyase (EC 4.1.3.1), encoded by peg.2309.